One subsystem of Helicobacter pylori 26695 SEED model (ModelSEED/ProjectNotebooks), a genome-scale metabolic model of Helicobacter pylori 26695: 3 reactions and 2 genes.
The model file names no subsystems; reactions are grouped by the subsystem or pathway that their identifiers have in BiGG, VMH, KEGG or MetaCyc, so a group may be only a fragment of its pathway.

1. Undecaprenyl-diphosphate phosphohydrolase, EC 3.6.1.27
   H2O + Bactoprenyl diphosphate => Phosphate + H+ + Undecaprenylphosphate  (cytosol)
   Genes: unknown gene

2. UDPMurAc(oyl-L-Ala-D-gamma-Glu-L-Lys-D-Ala-D-Ala):undecaprenyl-, EC 2.7.8.13
   Undecaprenylphosphate + UDP-N-acetylmuramoyl-L-alanyl-D-glutamyl-6-carboxy-L-lysyl-D-alanyl- D-alanine => UMP + Undecaprenyl-diphospho-N-acetylmuramoyl-L-alanyl-D-glutamyl-meso-2-6-diaminopimeloyl-D-alanyl-D-alanine  (cytosol)
   Genes: peg.488

3. UDP-N-acetylglucosamine-N-acetylmuramyl-(pentapeptide)pyrophosphoryl-undecaprenol N-acetylglucosamine transferase, EC 2.4.1.227
   UDP-N-acetylglucosamine + Undecaprenyl-diphospho-N-acetylmuramoyl-L-alanyl-D-glutamyl-meso-2-6-diaminopimeloyl-D-alanyl-D-alanine => UDP + Undecaprenyl-diphospho-N-acetylmuramoyl--N-acetylglucosamine-L-ala-D-glu-meso-2-6-diaminopimeloyl-D-ala-D-ala  (cytosol)
   Genes: peg.1142

Subsystem: Peptidoglycan biosynthesis